One subsystem of 2702.484 (emmamglass/bacterialvaginosis_interactions), a genome-scale metabolic model of Gardnerella vaginalis: 63 reactions and 54 genes.
The model file names no subsystems; reactions are grouped by the subsystem or pathway that their identifiers have in BiGG, VMH, KEGG or MetaCyc, so a group may be only a fragment of its pathway.
The model names genes by KEGG entries, such as lfs:HFV01_24045. These are probably homologs, not this organism's own genes.

- ATP -> PPi + cAMP + H+ in the cytosol. Adenylate Cyclase, Nucleus (EC 4.6.1.1), encoded by lfs:HFV01_24045 or aba:Acid345_2395 or ter:Tery_3412 or arp:NIES39_A07050.
- GTP -> cGMP + PPi + H+ in the cytosol. Guanylate Cyclase, Nucleus (EC 4.6.1.1, 4.6.1.2), encoded by lfs:HFV01_24045 or aba:Acid345_2395 or ter:Tery_3412 or arp:NIES39_A07050.
- APS + PPi -> Sulfate + ATP in the cytosol. Sulfate Adenylyltransferase (EC 2.7.7.4), encoded by rpe:RPE_1761 or azt:TSH58p_03810 or abq:ABAZ39_06030 or gak:X907_0578 or pmob:HG718_01310.
- ATP + APS <-> 3-phosphoadenylylsulfate + ADP + H+ in the cytosol. Adenylylsulfate Kinase (EC 2.7.1.25), encoded by rpe:RPE_1761 or azt:TSH58p_03810 or abq:ABAZ39_06030 or gak:X907_0578 or pmob:HG718_01310.
- ATP + GTP <-> AMP + 2 H+ + Guanosine 5'-triphosphate,3'-diphosphate in the cytosol. Gtp Diphosphokinase (EC 2.7.6.5), encoded by gva:HMPREF0424_0704 or gva:HMPREF0424_1091.
- Guanosine 5'-triphosphate,3'-diphosphate + H2O -> Guanosine 3',5'-bis(diphosphate) + Phosphate + H+ in the cytosol. Guanosine-5'-Triphosphate,3'-Diphosphate Pyrophosphatase (EC 3.6.1.11, 3.6.1.40), encoded by gva:HMPREF0424_0667.
- H2O + Guanosine 3',5'-bis(diphosphate) -> GDP + PPi in the cytosol. Guanosine-3',5'-bis(diphosphate) 3'-pyrophosphohydrolase (EC 3.1.7.2), encoded by gva:HMPREF0424_0704.
- (S)-(+)-allantoin + H2O -> H+ + Allantoate in the cytosol. Allantoinase (EC 3.5.2.5), encoded by gva:HMPREF0424_0775.
- Allantoate + H2O + 2 H+ <-> Ureidoglycine + CO2 + NH3 in the cytosol. Allantoate deiminase (EC 3.5.3.9), encoded by gva:HMPREF0424_0773.
- H2O + L-Glutamine + PRPP -> PPi + L-Glutamate + H+ + 5-Phosphoribosylamine in the cytosol. Glutamine Ribosylpyrophosphate 5-Phosphate Amidotransferase (EC 2.4.2.14), encoded by gva:HMPREF0424_1032.
- 5-Phosphoribosylamine + ATP + Glycine -> GAR + ADP + Phosphate + H+ in the cytosol. Phosphoribosylglycinamide Synthetase (EC 6.3.4.13), encoded by gva:HMPREF0424_1034.
- 10-Formyltetrahydrofolate + GAR <-> H+ + Tetrahydrofolate + N-Formyl-GAR in the cytosol. Phosphoribosylglycinamide Formyltransferase (EC 2.1.2.2), encoded by gva:HMPREF0424_1029.
- 10-Formyltetrahydrofolate + AICAR <-> FAICAR + Tetrahydrofolate in the cytosol. 10-Formyltetrahydrofolate:5'-phosphoribosyl-5-amino-4- (EC 2.1.2.3), encoded by gva:HMPREF0424_0832.
- FAICAR -> H2O + IMP in the cytosol. IMP 1,2-hydrolase (decyclizing) (EC 2.1.2.3, 3.5.4.10), encoded by gva:HMPREF0424_0832.
- IMP + H2O + NAD <-> XMP + NADH + H+ in the cytosol. IMP dehydrogenase (EC 1.1.1.205), encoded by gva:HMPREF0424_1082 or gva:HMPREF0424_0814.
- ATP + NH3 + XMP -> PPi + AMP + 3 H+ + GMP in the cytosol. Gmp Synthetase (EC 6.3.4.1, 6.3.5.2), encoded by gva:HMPREF0424_0626.
- ATP + H+ + GMP <-> ADP + GDP in the cytosol. Guanylate Kinase (EC 2.7.4.8), encoded by gva:HMPREF0424_0915.
- H2O + GMP <-> Phosphate + Guanosine in the cytosol. 5'-AMP nucleotidase (EC 3.1.3.5), encoded by bana:BARAN1_0251.
- Guanosine + H2O <-> Guanine + beta-D-Ribofuranose in the cytosol. Guanosine ribohydrolase (EC 3.2.2.1), encoded by gva:HMPREF0424_0577 or gva:HMPREF0424_1044 or gva:HMPREF0424_0319.
- PRPP + Guanine -> GMP + PPi + H+ in the cytosol. Diphosphate 5-Phospho-Alpha-D-Ribosyltransferase (EC 2.4.2.22, 2.4.2.7, 2.4.2.8), encoded by gva:HMPREF0424_1133 or gva:HMPREF0424_0364 or syf:Synpcc7942_2454 or gva:HMPREF0424_0834.
- H2O + H+ + Guanine -> NH3 + XAN in the cytosol. Guanine Deaminase (EC 3.5.4.3), encoded by rru:Rru_A0650.
- Xanthosine + H2O <-> XAN + D-Ribose in the cytosol. RXN0-363 (EC 3.2.2.1, 3.2.2.8), encoded by gva:HMPREF0424_0577 or gva:HMPREF0424_1044 or gva:HMPREF0424_0319.
- PRPP + XAN -> PPi + H+ + XMP in the cytosol. Xmp:Pyrophosphate Phosphoribosyltransferase (EC 2.4.2.22, 2.4.2.8), encoded by gva:HMPREF0424_1133 or gva:HMPREF0424_0364.
- H2O + ATP + L-Glutamine + XMP -> PPi + AMP + L-Glutamate + 3 H+ + GMP in the cytosol. GMP synthase (EC 6.3.5.2), encoded by gva:HMPREF0424_0626.
- H2O + XMP -> Phosphate + Xanthosine in the cytosol. Xanthosine 5'-Phosphate Phosphohydrolase (EC 3.1.3.5), encoded by bana:BARAN1_0251.
- Inosine + H2O <-> HYXN + beta-D-Ribofuranose in the cytosol. Inosinase (EC 3.2.2.1, 3.2.2.2), encoded by gva:HMPREF0424_0577 or gva:HMPREF0424_1044 or gva:HMPREF0424_0319.
- PRPP + HYXN -> PPi + H+ + IMP in the cytosol. Hypoxanthine Phosphoribosyltransferase (EC 2.4.2.8), encoded by gva:HMPREF0424_1133.
- GTP + L-Aspartate + IMP -> Phosphate + GDP + 2 H+ + Adenylosuccinate in the cytosol. ADENYLOSUCCINATE-SYNTHASE-RXN (EC 6.3.4.4), encoded by gva:HMPREF0424_0115.
- Adenylosuccinate <-> AMP + Fumarate in the cytosol. 6-N-(1,2-dicarboxyethyl)AMP AMP-lyase (EC 4.3.2.2), encoded by gva:HMPREF0424_0707.
- SAICAR <-> AICAR + Fumarate in the cytosol. 6-N-(1,2-Dicarboxyethyl)Amp Amp-Lyase (EC 4.3.2.2), encoded by gva:HMPREF0424_0707.
- H2O + IMP <-> Phosphate + Inosine in the cytosol. 5'-AMP nucleotidase (EC 3.1.3.5, 3.1.3.99), encoded by bana:BARAN1_0251.
- Adenosine + H2O <-> Adenine + beta-D-Ribofuranose in the cytosol. N-Ribosyladenine Ribohydrolase (EC 3.2.2.1, 3.2.2.7), encoded by gva:HMPREF0424_0577 or gva:HMPREF0424_1044 or gva:HMPREF0424_0319.
- PRPP + Adenine -> PPi + AMP + H+ in the cytosol. ADENPRIBOSYLTRAN-RXN (EC 2.4.2.7, 2.4.2.8), encoded by gva:HMPREF0424_1133 or syf:Synpcc7942_2454 or gva:HMPREF0424_0834.
- H2O + AMP <-> alpha-D-Ribose 5-phosphate + Adenine in the cytosol. Amp Phosphoribohydrolase (EC 3.2.2.4), encoded by xpo:XPG1_2741.
- N-Formyl-GAR + H2O + ATP + L-Glutamine -> 5'-Phosphoribosylformylglycinamidine + ADP + Phosphate + L-Glutamate + H+ in the cytosol. Phosphoribosylformylglycinamidine Synthase (EC 6.3.5.3), encoded by gva:HMPREF0424_1031.
- ATP + 5'-Phosphoribosylformylglycinamidine <-> AIR + ADP + Phosphate + H+ in the cytosol. Phosphoribosylformylglycinamidine Cyclo-Ligase (EC 6.3.3.1), encoded by gva:HMPREF0424_1033.
- ATP + H2CO3 + AIR -> 5-phosphoribosyl-5-carboxyaminoimidazole + ADP + Phosphate + 2 H+ in the cytosol. 5-Amino-1-(5-Phospho-D-Ribosyl)Imidazole:Carbon-Dioxide Ligase (Adp-Forming) (EC 6.3.4.18), encoded by gva:HMPREF0424_1039.
- GDP + trdrd <-> dGDP + H2O + trdox in the cytosol. 2'-Deoxyguanosine 5'-diphosphate:oxidized-thioredoxin (EC 1.17.4.1), encoded by kcr:Kcr_0134 or gva:HMPREF0424_0177 or jpo:G7058_09485 or gva:HMPREF0424_0176.
- dGMP + ATP + H+ <-> ADP + dGDP in the cytosol. Dgmp Phosphotransferase (EC 2.7.4.12, 2.7.4.8), encoded by gva:HMPREF0424_0915.
- Phosphoenolpyruvate + H+ + dGDP <-> Pyruvate + dGTP in the cytosol. dATP:pyruvate O2-phosphotransferase (EC 2.7.1.40), encoded by gva:HMPREF0424_0607.
- GDP + Phosphoenolpyruvate + H+ <-> Pyruvate + GTP in the cytosol. GTP:pyruvate 2-O-phosphotransferase (EC 2.7.1.40), encoded by gva:HMPREF0424_0607.
- Phosphoenolpyruvate + H+ + dADP <-> dATP + Pyruvate in the cytosol. dATP:pyruvate 2-O-phosphotransferase (EC 2.7.1.40), encoded by gva:HMPREF0424_0607.
- dGTP + H2O -> PPi + 2 H+ + dGMP in the cytosol. 2'-Deoxyguanosine 5'-triphosphate diphosphohydrolase (EC 3.6.1.-, 3.6.1.19), encoded by cst:CLOST_0588 or gva:HMPREF0424_0340.
- H2O + dGMP -> Deoxyguanosine + Phosphate in the cytosol. 2'-Deoxyguanosine 5'-monophosphate phosphohydrolase (EC 3.1.3.5), encoded by bana:BARAN1_0251.
- H2O + dGTP <-> Triphosphate + Deoxyguanosine + H+ in the cytosol. dGTP triphosphohydrolase (EC 3.1.5.1), encoded by gva:HMPREF0424_1051.
- ADP + trdrd <-> dADP + H2O + trdox in the cytosol. 2'-Deoxyadenosine 5'-diphosphate:oxidized-thioredoxin (EC 1.17.4.1), encoded by kcr:Kcr_0134 or gva:HMPREF0424_0177 or jpo:G7058_09485 or gva:HMPREF0424_0176.
- dAMP + ATP + H+ <-> ADP + dADP in the cytosol. Atp:Damp Phosphotransferase (EC 2.7.4.11, 2.7.4.3), encoded by gva:HMPREF0424_0272.
- H2O + ATP -> ADP + Phosphate + H+ in the cytosol. 3.6.4.9-RXN (EC 3.6.1.15, 3.6.1.3, 3.6.1.5), encoded by cmq:B840_02390 or cki:Calkr_2296 or mbur:EQU24_09900 or opr:Ocepr_0567.
- 5'-Phosphoribosyl-4-carboxy-5-aminoimidazole -> 5-phosphoribosyl-5-carboxyaminoimidazole + H+ in the cytosol. 5-carboxyamino-1-(5-phospho-D-ribosyl)imidazole carboxymutase (EC 5.4.99.18), encoded by gva:HMPREF0424_1038.
- ATP + L-Aspartate + 5'-Phosphoribosyl-4-carboxy-5-aminoimidazole -> ADP + Phosphate + 2 H+ + SAICAR in the cytosol. Phosphoribosylaminoimidazole-Succinocarboxamide Synthetase (EC 6.3.2.6), encoded by gva:HMPREF0424_1030.
- XppppX + H2O -> XTP + H+ + XMP in the cytosol. P1,P4-Bis(5'-nucleosyl)-tetraphosphate nucleotidohydrolase (EC 3.6.1.17), encoded by pas:Pars_2202.
- XTP + H2O -> PPi + 2 H+ + XMP in the cytosol. XTP pyrophosphohydrolase (EC 3.6.1.-, 3.6.1.19, 3.6.1.66), encoded by cst:CLOST_0588 or gva:HMPREF0424_0340.
- GppppG + H2O -> GTP + H+ + GMP in the cytosol. Bis(5'-Nucleosyl)-Tetraphosphatase (Asymmetrical) (EC 3.6.1.17), encoded by pas:Pars_2202.
- 5-Amino-4-imidazolecarboxyamide + PRPP -> AICAR + PPi + H+ in the cytosol. 1-(5'-Phosphoribosyl)-5-Amino-4-Imidazolecarboxamide:Pyrophosphate Phosphoribosyltransferase (EC 2.4.2.7), encoded by syf:Synpcc7942_2454 or gva:HMPREF0424_0834.
- ATP + AMP + H+ <-> 2 ADP in the cytosol. Adenylokinase (EC 2.7.4.3), encoded by gva:HMPREF0424_0272.
- ATP + APS -> Sulfate + H+ + AppppA in the cytosol. APS:ATP adenylyltransferase (EC 2.7.7.53), encoded by noy:EXE57_16890.
- AppppA + H2O <-> ATP + AMP + H+ in the cytosol. P1,P4-Bis(5'-Adenosyl)-Tetraphosphate Adenylohydrolase (EC 3.6.1.17, 3.6.1.61), encoded by pas:Pars_2202.
- ATP + ADP -> Phosphate + H+ + AppppA in the cytosol. ADP:ATP adenylyltransferase (EC 2.7.7.53), encoded by noy:EXE57_16890.
- H2O + AMP -> Phosphate + Adenosine in the cytosol. 5'-Nucleotidase (EC 3.1.3.5), encoded by bana:BARAN1_0251.
- H2O + dAMP -> Deoxyadenosine + Phosphate in the cytosol. 2'-Deoxyadenosine 5'-monophosphate phosphohydrolase (EC 3.1.3.5), encoded by bana:BARAN1_0251.
- dITP + H2O -> dIMP + PPi + 2 H+ in the cytosol. 2'-Deoxyinosine-5'-triphosphate pyrophosphohydrolase (EC 3.6.1.-, 3.6.1.19), encoded by cst:CLOST_0588 or gva:HMPREF0424_0340.
- H2O + GTP -> PPi + 2 H+ + GMP in the cytosol. GTP diphosphohydrolase (diphosphate-forming) (EC 3.6.1.19, 3.6.1.8), encoded by cst:CLOST_0588 or gva:HMPREF0424_0340.
- ITP + H2O -> PPi + 2 H+ + IMP in the cytosol. Inosine 5'-triphosphate pyrophosphohydrolase (EC 3.6.1.-, 3.6.1.19, 3.6.1.8), encoded by cst:CLOST_0588 or gva:HMPREF0424_0340.

Subsystem: Purine metabolism